2702.528 (emmamglass/bacterialvaginosis_interactions): genome-scale metabolic model of Gardnerella vaginalis
File 2702.528.sbml in the GitHub repository emmamglass/bacterialvaginosis_interactions.

The model has 946 reactions, 1023 metabolites and 601 genes. Metabolites by compartment: cytosol 947, extracellular 76.
The model file names no subsystems; reactions are grouped by the subsystem or pathway that their identifiers have in BiGG, VMH, KEGG or MetaCyc, so a group may be only a fragment of its pathway.

Subsystems (reactions, genes):
- Reactions with no subsystem: 110, 99
- Purine metabolism: 78, 83
- Exchange and demand reactions: 77, 0
- Transport: 70, 0
- Pyrimidine metabolism: 43, 42
- Fatty acid biosynthesis: 42, 16
- Cysteine and methionine metabolism: 25, 32
- Glycolysis / Gluconeogenesis: 20, 35
- Arginine and proline metabolism: 17, 18
- Galactose metabolism: 17, 17
- Ubiquinone and other terpenoid-quinone biosynthesis: 17, 17
- Pentose phosphate pathway: 16, 22
- Fatty acid elongation: 15, 4
- One carbon pool by folate: 14, 10
- Terpenoid backbone biosynthesis: 13, 11
- Nicotinate and nicotinamide metabolism: 13, 16
- Alanine, aspartate and glutamate metabolism: 13, 16
- Glycine, serine and threonine metabolism: 12, 14
- Amino sugar and nucleotide sugar metabolism: 12, 12
- Lysine biosynthesis: 11, 25
- Pantothenate and CoA biosynthesis: 11, 7
- Valine, leucine and isoleucine degradation: 11, 4
- Porphyrin and chlorophyll metabolism: 10, 14
- Glycerolipid metabolism: 10, 16
- Glycerophospholipid metabolism: 10, 10
- Starch and sucrose metabolism: 10, 12
- Phenylalanine, tyrosine and tryptophan biosynthesis: 9, 11
- Folate biosynthesis: 9, 5
- Chlorocyclohexane and chlorobenzene degradation: 8, 5
- Thiamine metabolism: 8, 10
- Phenylalanine metabolism: 8, 15
- Benzoate degradation: 7, 8
- Peptidoglycan biosynthesis: 7, 8
- Selenocompound metabolism: 7, 20
- Riboflavin metabolism: 7, 10
- Drug metabolism - other enzymes: 6, 6
- Pyruvate metabolism: 6, 10
- Sphingolipid metabolism: 6, 6
- Taurine and hypotaurine metabolism: 6, 3
- Aminobenzoate degradation: 5, 7
- Fructose and mannose metabolism: 5, 7
- Butanoate metabolism: 5, 3
- Steroid hormone biosynthesis: 5, 3
- Propanoate metabolism: 4, 9
- Nitrogen metabolism: 4, 7
- Glyoxylate and dicarboxylate metabolism: 4, 5
- Primary bile acid biosynthesis: 4, 4
- D-Glutamine and D-glutamate metabolism: 4, 5
- Glutathione metabolism: 4, 6
- beta-Alanine metabolism: 4, 3
- Fatty Acid Degradation: 4, 10
- Streptomycin biosynthesis: 4, 5
- Toluene degradation: 4, 3
- Xylene degradation: 3, 2
- Vitamin B6 metabolism: 3, 4
- Drug metabolism - cytochrome P450: 3, 5
- Ascorbate and aldarate metabolism: 3, 2
- D-Alanine metabolism: 3, 4
- Biotin metabolism: 3, 2
- Fluorobenzoate degradation: 3, 3
- Inositol phosphate metabolism: 3, 2
- Styrene degradation: 2, 4
- Pentose and glucuronate interconversions: 2, 2
- Lipopolysaccharide biosynthesis: 2, 2
- Tyrosine metabolism: 2, 7
- Chloroalkane and chloroalkene degradation: 2, 7
- Naphthalene degradation: 2, 6
- Tryptophan metabolism: 2, 4
- Lipoic acid metabolism: 2, 3
- Methane metabolism: 2, 3
- Citrate cycle (TCA cycle): 2, 2
- Histidine metabolism: 2, 2
- Phosphonate and phosphinate metabolism: 2, 3
- Butirosin and neomycin biosynthesis: 2, 3
- Aminoacyl-tRNA biosynthesis: 2, 4
- Cyanoamino acid metabolism: 2, 1
- Carbon fixation in photosynthetic organisms: 2, 2
- pyoverdine I biosynthesis: 2, 0
- S-methyl-5'-thioadenosine degradation III: 1, 1
- Metabolism of xenobiotics by cytochrome P450: 1, 5
- Retinol metabolism: 1, 5
- Geraniol degradation: 1, 2
- unsaturated, even numbered fatty acid beta-oxidation: 1, 1
- acetyl-CoA fermentation to butanoate II: 1, 2
- molybdenum cofactor biosynthesis: 1, 3
- lactose degradation II: 1, 4
- Sulfur metabolism: 1, 3
- pyruvate fermentation to acetate and lactate I: 1, 4
- superpathway of seleno-compound metabolism: 1, 1
- glycerol degradation V: 1, 1
- Biosynthesis of unsaturated fatty acids: 1, 4
- superpathway of cytosolic glycolysis (plants), pyruvate dehydrogenase and TCA cycle: 1, 1
- Glycosphingolipid biosynthesis - ganglio series: 1, 1
- Synthesis and degradation of ketone bodies: 1, 1
- Lysine degradation: 1, 1
- Phenylpropanoid biosynthesis: 1, 1
- Biosynthesis of ansamycins: 1, 1
- Limonene and pinene degradation: 1, 1
- Caprolactam degradation: 1, 1
- cyanate degradation: 1, 1
- phosphopantothenate biosynthesis III (archaebacteria): 1, 0
- nitrite-dependent anaerobic methane oxidation: 1, 0
- rosmarinic acid biosynthesis I: 1, 0
- L-methionine biosynthesis IV (archaea): 1, 0
- formaldehyde assimilation I (serine pathway): 1, 0
- superpathway of ergosterol biosynthesis I: 1, 0
- ajugose biosynthesis I (galactinol-dependent): 1, 0
- enterobacterial common antigen biosynthesis: 1, 0
- indole-3-acetate degradation: 1, 0
- poly(ribitol phosphate) wall teichoic acid biosynthesis I (B. subtilis): 1, 0
- assimilatory sulfate reduction II: 1, 0
- nitrate reduction I (denitrification): 1, 0
- superpathway of phospholipid biosynthesis I (bacteria): 1, 0
- iron reduction and absorption: 1, 0
- hydrogen production I: 1, 0

Biomass reaction Biomass Reaction: 0.4 Protein biosynthesis + 0.15 RNA transcription + 0.05 DNA replication + 0.05 Lipid + 0.2 Cell Wall polymer + 0.2 Cofactor Pool + 20 H2O + 20 ATP => Biomass + 20 ADP + 20 Phosphate